# Cardiolipin Biosynthesis CL(i-12:0/a-17:0/a-15:0/i-18:0) (SMP0050139, PW051047)

Organism: Homo sapiens
Category: Disease

## Reactions and transport
1. NADH + Dihydroxyacetone phosphate + Hydrogen Ion => NAD + Glycerol 3-phosphate; catalysed by Glycerol-3-phosphate dehydrogenase [NAD(+)], cytoplasmic (GPD1)
2. Isododecanoyl-CoA + Glycerol 3-phosphate => Coenzyme A + LPA(i-12:0/0:0); catalysed by Glycerol-3-phosphate acyltransferase 1, mitochondrial (GPAM)
3. LPA(i-12:0/0:0) + Anteisoheptadecanoyl-CoA => Coenzyme A + PA(i-12:0/a-17:0); catalysed by 1-acyl-sn-glycerol-3-phosphate acyltransferase epsilon (AGPAT5)
4. Cytidine triphosphate + PA(i-12:0/a-17:0) => CDP-DG(i-12:0/a-17:0) + Pyrophosphate; catalysed by Phosphatidate cytidylyltransferase 2 (CDS2); EC 2.7.7.41
5. CDP-DG(i-12:0/a-17:0) + Glycerol 3-phosphate => Cytidine monophosphate + PGP(i-12:0/a-17:0); catalysed by CDP-diacylglycerol--glycerol-3-phosphate 3-phosphatidyltransferase, mitochondrial (PGS1); EC 2.7.8.5
6. Water + PGP(i-12:0/a-17:0) => Phosphate + PG(i-12:0/a-17:0); catalysed by Phosphatidylglycerophosphatase and protein-tyrosine phosphatase 1 (PTPMT1)
7. CDP-DG(a-15:0/i-18:0) + PG(i-12:0/a-17:0) => Cytidine monophosphate + CL(i-12:0/a-17:0/a-15:0/i-18:0); catalysed by Cardiolipin synthase (CRLS1)

## Linked pathways
Glycolysis via Dihydroxyacetone phosphate

## Proteins
Phosphatidate cytidylyltransferase 2 (CDS2, O95674); Cardiolipin synthase (CRLS1, Q9UJA2); CDP-diacylglycerol--glycerol-3-phosphate 3-phosphatidyltransferase, mitochondrial (PGS1, Q32NB8); Glycerol-3-phosphate acyltransferase 1, mitochondrial (GPAM, Q9HCL2); Glycerol-3-phosphate dehydrogenase [NAD(+)], cytoplasmic (GPD1, P21695); Phosphatidylglycerophosphatase and protein-tyrosine phosphatase 1 (PTPMT1, Q8WUK0); 1-acyl-sn-glycerol-3-phosphate acyltransferase epsilon (AGPAT5, Q9NUQ2)

## Metabolites
Anteisoheptadecanoyl-CoA; CDP-DG(a-15:0/i-18:0); CDP-DG(i-12:0/a-17:0); CL(i-12:0/a-17:0/a-15:0/i-18:0); Coenzyme A; Cytidine monophosphate; Cytidine triphosphate; Dihydroxyacetone phosphate; Glycerol 3-phosphate; Hydrogen Ion; Isododecanoyl-CoA; LPA(i-12:0/0:0); NAD; NADH; PA(i-12:0/a-17:0); PG(i-12:0/a-17:0); PGP(i-12:0/a-17:0); Phosphate; Pyrophosphate; Water

## Summary
Cardiolipin (CL) is an important component of the inner mitochondrial membrane where it constitutes about 20% of the total lipid composition. It is essential for the optimal function of numerous enzymes that are involved in mitochondrial energy metabolism. (Wikipedia) Cardiolipin biosynthesis occurs mainly in the mitochondria, but there also exists an alternative synthesis route for CDP-diacylglycerol that takes place in the endoplasmic reticulum. This second route may supplement this pathway. All membrane-localized enzymes are coloured dark green in the image. First, dihydroxyacetone phosphate (or glycerone phosphate) from glycolysis is used by the cytosolic enzyme glycerol-3-phosphate dehydrogenase [NAD(+)] to synthesize sn-glycerol 3-phosphate. Second, the mitochondrial outer membrane enzyme glycerol-3-phosphate acyltransferase esterifies an acyl-group to the sn-1 position of sn-glycerol 3-phosphate to form 1-acyl-sn-glycerol 3-phosphate (lysophosphatidic acid or LPA). Third, the enzyme 1-acyl-sn-glycerol-3-phosphate acyltransferase converts LPA into phosphatidic acid (PA or 1,2-diacyl-sn-glycerol 3-phosphate) by esterifying an acyl-group to the sn-2 position of the glycerol backbone. PA is then transferred to the inner mitochondrial membrane to continue cardiolipin synthesis. Fourth, magnesium-dependent phosphatidate cytidylyltransferase catalyzes the conversion of PA into CDP-diacylglycerol. Fifth, CDP-diacylglycerol--glycerol-3-phosphate 3-phosphatidyltransferase synthesizes phosphatidylglycerophosphate (PGP). Sixth, phosphatidylglycerophosphatase and protein-tyrosine phosphatase dephosphorylates PGP to form phosphatidylglycerol (PG). Last, cardiolipin synthase catalyzes the synthesis of cardiolipin by transferring a phosphatidyl group from a second CDP-diacylglycerol to PG. It requires a divalent metal cation cofactor. Newly synthesized cardiolipins undergo remodeling, a process carried out by the enzyme tafazzin. A mutated tafazzin gene disrupts this post-synthetic remodeling and causes Barth syndrome (BTHS), an X-linked human disease (PMID: 16973164). BTHS patients seem to lack acyl specificity and consequently, many potential cardiolipin species can exist (PMID: 16226238).

## References
PMID 16678169, PMID 21173190, PMID 22409430, PMID 18238778, PMID 16460752, PMID 24549054, PMID 7772607, PMID 14702039, PMID 17974005